One subsystem of AGORA2 Bacillus thuringiensis serovar huazhongensis BGSC 4BD1, a genome-scale metabolic model of Bacillus thuringiensis serovar huazhongensis BGSC 4BD1, version 2.01: 75 reactions and 38 genes.

reaction | equation | compartment | EC | gene rule | PMID
CDP-glycerol polyglycerophosphate glycerophosphotransferase | N-Acetyl-beta-D-mannosaminyl-1,4-N-acetyl-D- glucosaminyldiphosphoundecaprenol + 45 CDPglycerol <=> 45 CMP + 45 H+ + Prenol-45n teichoic acid | cytosol | - | - | -
D-alanine-polyphosphoribitol ligase | 45 D-alanine + 45 ATP + Prenol-45n teichoic acid => 45 AMP + 45 H2O + 45 Diphosphate + Prenol-45n teichoic acid-alanine substituted | cytosol | - | BTHUR0011_RS06360 and BTHUR0011_RS06365 and BTHUR0011_RS06370 and (BTHUR0011_RS12990 or BTHUR0011_RS06355) | -
Teichoic acid D-alanine substituted export | Peptidoglycan polymer (n-1 subunits) + Prenol-45n teichoic acid-alanine substituted <=> glycerol teichoic acid (n=45), linked, D-ala substituted + Undecaprenyl phosphate | cytosol | - | - | -
UDP-N-acetylglucosamine:undecaprenylphosphate N-acetylglucosamine -1-phosphate transferase | UDP-N-acetyl-alpha-D-glucosamine(2-) + Undecaprenyl phosphate => UMP + Undecaprenyl diphospho N-acetyl-glucosamine | cytosol | 2.7.8.33 | BTHUR0011_RS25085 | -
Minor teichoic acid synthesis (n=30) | H2O + 30 UDP-N-acetyl-D-galactosamine(2-) + 30 UDPglucose <=> minor teichoic acid (acetylgalactosamine glucose phosphate, n=30) + 30 UDP + 30 UMP | cytosol | - | - | -
teichuronic acid n=45 unlinked GalNAc-GlcA repeated | 45 UDP-N-acetyl-D-galactosamine(2-) + 45 UDP-D-glucuronate <=> 45 H+ + teichuronic acid (GlcA + GalNac, 45 repeating unit) + 45 UDP + 45 UMP | cytosol | - | unknown genes and BTHUR0011_RS07465 and unknown gene and BTHUR0011_RS07460 | -
phospho-N-acetylmuramoyl-pentapeptide-transferase (gamma-glutamate) | UDP-N-acetylmuramoyl-L-alanyl-gamma-D-glutamyl-L-lysyl-D-alanyl-D-alanine + Undecaprenyl phosphate => Undecaprenyl-diphospho-N-acetylmuramoyl-L-alanyl-gamma-D-glutamyl-L-lysyl-D-alanyl-D-alanine + UMP | cytosol | 2.7.8.13 | BTHUR0011_RS18075 | -
UDP-N-acetylglucosamine-N-acetylmuramyl-(pentapeptide)pyrophosphoryl-undecaprenol N-acetylglucosamine transferase | Undecaprenyl-diphospho-N-acetylmuramoyl-L-alanyl-gamma-D-glutamyl-L-lysyl-D-alanyl-D-alanine + UDP-N-acetyl-alpha-D-glucosamine(2-) => H+ + Undecaprenyl-diphospho-N-acetylmuramoyl-(N-acetylglucosamine)-L-alanyl-gamma-D-glutamyl-L-lysyl-D-alanyl-D-alanine + UDP | cytosol | 2.4.1.227 | BTHUR0011_RS18090 or BTHUR0011_RS17680 or BTHUR0011_RS20415 | -
glutamine synthetase (uaaGgla) | ATP + Ammonium + Undecaprenyl-diphospho-N-acetylmuramoyl-(N-acetylglucosamine)-L-alanyl-gamma-D-glutamyl-L-lysyl-D-alanyl-D-alanine => ADP + H+ + phosphate + Undecaprenyl-diphospho-N-acetylmuramoyl-(N-acetylglucosamine)-L-alanyl-D-isoglutaminyl-L-lysyl-D-alanyl-D-alanine | cytosol | 6.3.1.2 | BTHUR0011_RS17390 | -
phospho-N-acetylmuramoyl-pentapeptide-transferase (meso-2,6-diaminopimelate) | Undecaprenyl phosphate + UDP-N-acetylmuramoyl-L-alanyl-D-glutamyl-meso-2,6-diaminopimeloyl-D-alanyl-D-alanine => Undecaprenyl-diphospho-N-acetylmuramoyl-L-alanyl-D-glutamyl-meso-2,6-diaminopimeloyl-D-alanyl-D-alanine + UMP | cytosol | 2.7.8.13 | BTHUR0011_RS18075 | -
UDP-N-acetylglucosamine-N-acetylmuramyl-(pentapeptide)pyrophosphoryl-undecaprenol N-acetylglucosamine transferase | UDP-N-acetyl-alpha-D-glucosamine(2-) + Undecaprenyl-diphospho-N-acetylmuramoyl-L-alanyl-D-glutamyl-meso-2,6-diaminopimeloyl-D-alanyl-D-alanine => H+ + Undecaprenyl-diphospho-N-acetylmuramoyl-(N-acetylglucosamine)-L-ala-D-glu-meso-2,6-diaminopimeloyl-D-ala-D-ala + UDP | cytosol | 2.4.1.227 | BTHUR0011_RS18090 or BTHUR0011_RS17680 or BTHUR0011_RS20415 | -
glutamine synthetase (uaagmda) | ATP + Ammonium + Undecaprenyl-diphospho-N-acetylmuramoyl-(N-acetylglucosamine)-L-ala-D-glu-meso-2,6-diaminopimeloyl-D-ala-D-ala => ADP + H+ + phosphate + Undecaprenyl-diphospho-N-acetylmuramoyl-(N-acetylglucosamine)-L-alanyl-D-glutaminyl-meso-2,6-diaminopimeloyl-D-alanyl-D-alanine | cytosol | 6.3.1.2 | BTHUR0011_RS17390 | -
Peptidoglycan subunit synthesis | Peptidoglycan polymer (n-1 subunits) + H+ + Undecaprenyl-diphospho-N-acetylmuramoyl-(N-acetylglucosamine)-L-ala-D-glu-meso-2,6-diaminopimeloyl-D-ala-D-ala => Peptidoglycan polymer (n subunits) + CO2 + Undecaprenyl diphosphate | cytosol | - | BTHUR0011_RS07270 or BTHUR0011_RS25630 or BTHUR0011_RS04970 or BTHUR0011_RS06800 or BTHUR0011_RS10795 | -
undecaprenyl-diphosphatase | H2O + Undecaprenyl diphosphate => H+ + phosphate + Undecaprenyl phosphate | cytosol | 3.6.1.27 | BTHUR0011_RS01380 or BTHUR0011_RS06430 or BTHUR0011_RS03085 or BTHUR0011_RS12095 | -
Teichoic acid glucose substituted export | Peptidoglycan polymer (n-1 subunits) + Prenol-45n teichoic acid-glucose substituted <=> glycerol teichoic acid (n=45), linked, glucose substituted + Undecaprenyl phosphate | cytosol | - | - | -
Teichoic acid unsubstituted export | Peptidoglycan polymer (n-1 subunits) + Prenol-45n teichoic acid <=> glycerol teichoic acid (n=45), linked, unsubstituted + Undecaprenyl phosphate | cytosol | - | - | -
Polyglycerol-phosphate alpha-glucosyltransferase | Prenol-45n teichoic acid + 45 UDPglucose <=> 45 H+ + Prenol-45n teichoic acid-glucose substituted + 45 UDP | cytosol | - | BTHUR0011_RS25410 | -
glucosamine-1-phosphate N-acetyltransferase | Acetyl-CoA + D-Glucosamine 1-phosphate => N-Acetyl-D-glucosamine 1-phosphate + CoA + H+ | cytosol | 2.3.1.157 | 527030.3.1550_5_4.peg | -
glutamine synthetase (uaaAgld) | ATP + Ammonium + Undecaprenyl-diphospho-N-acetylmuramoyl-(N-acetylglucosamine)-L-alanyl-D-glutamyl-L-lysyl-D-alanyl-D-alanine => ADP + H+ + phosphate + Undecaprenyl-diphospho-N-acetylmuramoyl-(N-acetylglucosamine)-L-alanyl-D-glutaminyl-L-lysyl-D-alanyl-D-alanine | cytosol | 6.3.1.2 | BTHUR0011_RS17390 | -
Hexadecanoyl(palmitoyl)-glycerol-3-phosphate O-acyltransferase | Glycerol 3-phosphate + fa6coa,Iso-C16:0 CoA Isohexadecanoyl-CoA <=> 1-hexadecanoyl-sn-glycerol 3-phosphate + CoA | cytosol | - | BTHUR0011_RS18375 and BTHUR0011_RS16765 | -
isoheptadecanoyl-UDP-glucosyltransferase (monoglucosyl) | 1,2-Diisoheptadecanoyl-sn-glycerol + UDPglucose <=> H+ + Monoglucosyl-1,2 diisoheptadecanoylglycerol + UDP | cytosol | - | BTHUR0011_RS02215 | -
isoheptadecanoyl-UDP-glucosyltransferase (diglucosyl) | Monoglucosyl-1,2 diisoheptadecanoylglycerol + UDPglucose <=> Diglucosyl-1,2 diisoheptadecanoylglycerol + H+ + UDP | cytosol | - | BTHUR0011_RS02215 | -
isoheptadecanoyl-lipoteichoic acid synthesis (n=24), linked, unsubstituted | 24 CDPglycerol + Diglucosyl-1,2 diisoheptadecanoylglycerol <=> 24 CMP + 24 H+ + Isoheptadecanoyllipoteichoic acid (n=24), linked, unsubstituted | cytosol | 2.7.8.12 | - | -
Isoheptadecanoyl-lipoteichoic acid synthesis n=24 linked glucose substituted | Isoheptadecanoyllipoteichoic acid (n=24), linked, unsubstituted + 24 UDPglucose <=> 24 H+ + Isoheptadecanoyllipoteichoic acid (n=24), linked, glucose substituted + 24 UDP | cytosol | - | BTHUR0011_RS25410 | -
Isoheptadecanoyl-lipoteichoic acid synthesis n=24 unlinked D-alanine substituted | 24 D-alanine + 24 ATP + Isoheptadecanoyllipoteichoic acid (n=24), linked, unsubstituted => 24 AMP + 24 H2O + Isoheptadecanoyllipoteichoic acid (n=24), linked, D-alanine substituted + 24 Diphosphate | cytosol | - | BTHUR0011_RS06355 or BTHUR0011_RS12990 | -
isoheptadecanoyl-lipoteichoic acid synthesis (n=24), linked, N-acetylglucosamine substituted | Isoheptadecanoyllipoteichoic acid (n=24), linked, unsubstituted + 24 UDP-N-acetyl-alpha-D-glucosamine(2-) <=> 24 H+ + Isoheptadecanoyllipoteichoic acid (n=24), linked, N-acetyl-D-glucosamine + 24 UDP | cytosol | 2.7.8.- | BTHUR0011_RS25085 | -
isopentadecanoyl-UDP-glucosyltransferase (monoglucosyl) | 1,2-Diisopentadecanoyl-sn-glycerol + UDPglucose <=> H+ + Monoglucosyl-1,2 diisopentadecanoylglycerol + UDP | cytosol | - | BTHUR0011_RS02215 | -
isopentadecanoyl-UDP-glucosyltransferase (diglucosyl) | Monoglucosyl-1,2 diisopentadecanoylglycerol + UDPglucose <=> Diglucosyl-1,2 diisopentadecanoylglycerol + H+ + UDP | cytosol | - | BTHUR0011_RS02215 | -
isotetradecanoyl-UDP-glucosyltransferase (monoglucosyl) | 1,2-Diisotetradecanoyl-sn-glycerol + UDPglucose <=> H+ + Monoglucosyl-1,2 diisotetradecanoylglycerol + UDP | cytosol | - | BTHUR0011_RS02215 | -
isotetradecanoyl-UDP-glucosyltransferase (diglucosyl) | Monoglucosyl-1,2 diisotetradecanoylglycerol + UDPglucose <=> Diglucosyl-1,2 diisotetradecanoylglycerol + H+ + UDP | cytosol | - | BTHUR0011_RS02215 | -
isohexadecanoyl-UDP-glucosyltransferase (monoglucosyl) | 1,2-Diisohexadecanoyl-sn-glycerol + UDPglucose <=> H+ + Monoglucosyl-1,2 diisohexadecanoylglycerol + UDP | cytosol | - | BTHUR0011_RS02215 | -
isohexadecanoyl-UDP-glucosyltransferase (diglucosyl) | Monoglucosyl-1,2 diisohexadecanoylglycerol + UDPglucose <=> Diglucosyl-1,2 diisohexadecanoylglycerol + H+ + UDP | cytosol | - | BTHUR0011_RS02215 | -
Myristoyl-UDP-glucosyltransferase monoglucosyl | 1,2-Diacyl-sn-glycerol (ditetradecanoyl, n-C14:0) + UDPglucose <=> H+ + Monoglucosyl-1,2 dimyristoylglycerol + UDP | cytosol | - | BTHUR0011_RS02215 | -
Myristoyl-UDP-glucosyltransferase diglucosyl | Monoglucosyl-1,2 dimyristoylglycerol + UDPglucose <=> Diglucosyl-1,2 dimyristoylglycerol + H+ + UDP | cytosol | - | BTHUR0011_RS02215 | -
phosphoglucosamine mutase | D-Glucosamine 1-phosphate <=> D-Glucosamine 6-phosphate | cytosol | 5.4.2.10 | 527030.3.3291_3.peg | -
Palmitoyl-UDP-glucosyltransferase monoglucosyl | 1,2-Diacyl-sn-glycerol (dihexadecanoyl, n-C16:0) + UDPglucose <=> H+ + Monoglucosyl-1,2 dipalmitoylglycerol + UDP | cytosol | - | BTHUR0011_RS02215 | -
Palmitoyl-UDP-glucosyltransferase diglucosyl | Monoglucosyl-1,2 dipalmitoylglycerol + UDPglucose <=> Diglucosyl-1,2 dipalmitoylglycerol + H+ + UDP | cytosol | - | BTHUR0011_RS02215 | -
Stearoyl-glycerol-3-phosphate O-acyltransferase | Glycerol 3-phosphate + Stearoyl-CoA (n-C18:0CoA) => 1-octadecanoyl-sn-glycerol 3-phosphate + CoA | cytosol | - | BTHUR0011_RS16765 and BTHUR0011_RS18375 | -
Stearoyl-UDP-glucosyltransferase monoglucosyl | 1,2-Diacyl-sn-glycerol (dioctadecanoyl, n-C18:0) + UDPglucose => H+ + Monoglucosyl-1,2 distearoylglycerol + UDP | cytosol | - | BTHUR0011_RS02215 | -
Stearoyl-UDP-glucosyltransferase diglucosyl | Monoglucosyl-1,2 distearoylglycerol + UDPglucose => Diglucosyl-1,2 distearoylglycerol + H+ + UDP | cytosol | - | BTHUR0011_RS02215 | -
stearoyl-lipoteichoic acid synthesis (n=24), linked, unsubstituted | 24 CDPglycerol + Diglucosyl-1,2 distearoylglycerol <=> 24 CMP + 24 H+ + Stearoyllipoteichoic acid (n=24), linked, unsubstituted | cytosol | 2.7.8.12 | - | -
Stearoyl-lipoteichoic acsd synthesis n=24 linked glucose substituted | Stearoyllipoteichoic acid (n=24), linked, unsubstituted + 24 UDPglucose <=> 24 H+ + Stearoyllipoteichoic acid (n=24), linked, glucose substituted + 24 UDP | cytosol | - | BTHUR0011_RS25410 | -
Stearoyl-lipoteichoic acid synthesis n=24 unlinked D-alanine substituted | 24 D-alanine + 24 ATP + Stearoyllipoteichoic acid (n=24), linked, unsubstituted => 24 AMP + 24 H2O + 24 Diphosphate + Stearoyllipoteichoic acid (n=24), linked, D-alanine substituted | cytosol | - | BTHUR0011_RS12990 or BTHUR0011_RS06355 | -
stearoyl-lipoteichoic acid synthesis (n=24), linked, N-acetylglucosamine substituted | Stearoyllipoteichoic acid (n=24), linked, unsubstituted + 24 UDP-N-acetyl-alpha-D-glucosamine(2-) <=> 24 H+ + Stearoyllipoteichoic acid (n=24), linked, N-acetyl-D-glucosamine + 24 UDP | cytosol | 2.7.8.- | BTHUR0011_RS25085 | -
Tetradecanoyl-CoA(myristoyl)-glycerol-3-phosphate O-acyltransferase | Glycerol 3-phosphate + Tetradecanoyl-CoA (n-C14:0CoA) <=> 1-tetradecanoyl-sn-glycerol 3-phosphate + CoA | cytosol | - | BTHUR0011_RS18375 and BTHUR0011_RS16765 | -
DTDP-4-Dehydrorhamnose 3, 5-Epimerase | dTDP-4-dehydro-6-deoxy-alpha-D-glucose(2-) => dTDP-4-dehydro-6-deoxy-L-mannose(2-) | cytosol | 5.1.3.13 | BTHUR0011_RS05645 | -
anteisoheptadecanoyl-lipoteichoic acid synthesis (n=24), linked, unsubstituted | 24 CDPglycerol + Diglucosyl-1,2 dianteisoheptadecanoylglycerol <=> Anteisoheptadecanoyllipoteichoic acid (n=24), linked, unsubstituted + 24 CMP + 24 H+ | cytosol | 2.7.8.12 | - | -
Anteisoheptadecanoyl-lipoteichoic acid synthesis n=24 linked glucose substituted | Anteisoheptadecanoyllipoteichoic acid (n=24), linked, unsubstituted + 24 UDPglucose <=> Anteisoheptadecanoyllipoteichoic acid (n=24), linked, glucose substituted + 24 H+ + 24 UDP | cytosol | - | BTHUR0011_RS25410 | -
Anteisoheptadecanoyl-lipoteichoic acid synthesis n=24 unlinked D-alanine substituted | Anteisoheptadecanoyllipoteichoic acid (n=24), linked, unsubstituted + 24 D-alanine + 24 ATP => Anteisoheptadecanoyllipoteichoic acid (n=24), linked, D-alanine substituted + 24 AMP + 24 H2O + 24 Diphosphate | cytosol | - | BTHUR0011_RS12990 or BTHUR0011_RS06355 | -
anteisoheptadecanoyl-lipoteichoic acid synthesis (n=24), linked, N-acetylglucosamine substituted | Anteisoheptadecanoyllipoteichoic acid (n=24), linked, unsubstituted + 24 UDP-N-acetyl-alpha-D-glucosamine(2-) <=> Anteisoheptadecanoyllipoteichoic acid (n=24), linked, N-acetyl-D-glucosamine + 24 H+ + 24 UDP | cytosol | 2.7.8.- | BTHUR0011_RS25085 | -
Myristoyl-lipoteichoic acid synthesis n=24 linked glucose substituted | Myristoyllipoteichoic acid (n=24), linked, unsubstituted + 24 UDPglucose <=> 24 H+ + Myristoyllipoteichoic acid (n=24), linked, glucose substituted + 24 UDP | cytosol | - | BTHUR0011_RS25410 | -
Palmitoyl-lipoteichoic acid synthesis n=24 linked glucose substituted | Palmitoyllipoteichoic acid (n=24), linked, unsubstituted + 24 UDPglucose <=> 24 H+ + Palmitoyllipoteichoic acid (n=24), linked, glucose substituted + 24 UDP | cytosol | - | BTHUR0011_RS25410 | -
Anteisopentadecanoyl-lipoteichoic acid synthesis n=24 linked glucose substituted | Anteisopentadecanoyllipoteichoic acid (n=24), linked, unsubstituted + 24 UDPglucose <=> Anteisopentadecanoyllipoteichoic acid (n=24), linked, glucose substituted + 24 H+ + 24 UDP | cytosol | - | BTHUR0011_RS25410 | -
Isotetradecanoyl-lipoteichoic acid synthesis n=24 linked glucose substituted | Isotetradecanoyllipoteichoic acid (n=24), linked, unsubstituted + 24 UDPglucose <=> 24 H+ + Isotetradecanoyllipoteichoic acid (n=24), linked, glucose substituted + 24 UDP | cytosol | - | BTHUR0011_RS25410 | -
Isopentadecanoyl-lipoteichoic acid synthesis n=24 linked glucose substituted | Isopentadecanoyllipoteichoic acid (n=24), linked, unsubstituted + 24 UDPglucose <=> 24 H+ + Isopentadecanoyllipoteichoic acid (n=24), linked, glucose substituted + 24 UDP | cytosol | - | BTHUR0011_RS25410 | -
Isohexadecanoyl-lipoteichoic acid synthesis n=24 linked glucose substituted | Isohexadecanoyllipoteichoic acid (n=24), linked, unsubstituted + 24 UDPglucose <=> 24 H+ + Isohexadecanoyllipoteichoic acid (n=24), linked, glucose substituted + 24 UDP | cytosol | - | BTHUR0011_RS25410 | -
Myristoyl-lipoteichoic acid synthesis n=24 unlinked D-alanine substituted | 24 D-alanine + 24 ATP + Myristoyllipoteichoic acid (n=24), linked, unsubstituted => 24 AMP + 24 H2O + Myristoyllipoteichoic acid (n=24), linked, D-alanine substituted + 24 Diphosphate | cytosol | - | BTHUR0011_RS12990 or BTHUR0011_RS06355 | -
Palmitoyl-lipoteichoic acid synthesis n=24 unlinked D-alanine substituted | 24 D-alanine + 24 ATP + Palmitoyllipoteichoic acid (n=24), linked, unsubstituted => 24 AMP + 24 H2O + Palmitoyllipoteichoic acid (n=24), linked, D-alanine substituted + 24 Diphosphate | cytosol | - | BTHUR0011_RS06355 or BTHUR0011_RS12990 | -
Anteisopentadecanoyl-lipoteichoic acid synthesis n=24 unlinked D-alanine substituted | Anteisopentadecanoyllipoteichoic acid (n=24), linked, unsubstituted + 24 D-alanine + 24 ATP => Anteisopentadecanoyllipoteichoic acid (n=24), linked, D-alanine substituted + 24 AMP + 24 H2O + 24 Diphosphate | cytosol | - | BTHUR0011_RS12990 or BTHUR0011_RS06355 | -
Isotetradecanoyl-lipoteichoic acid synthesis n=24 unlinked D-alanine substituted | 24 D-alanine + 24 ATP + Isotetradecanoyllipoteichoic acid (n=24), linked, unsubstituted => 24 AMP + 24 H2O + Isotetradecanoyllipoteichoic acid (n=24), linked, D-alanine substituted + 24 Diphosphate | cytosol | - | BTHUR0011_RS06355 or BTHUR0011_RS12990 | -
Isopentadecanoyl-lipoteichoic acid synthesis n=24 unlinked D-alanine substituted | 24 D-alanine + 24 ATP + Isopentadecanoyllipoteichoic acid (n=24), linked, unsubstituted => 24 AMP + 24 H2O + Isopentadecanoyllipoteichoic acid (n=24), linked, D-alanine substituted + 24 Diphosphate | cytosol | - | BTHUR0011_RS12990 or BTHUR0011_RS06355 | -
Isohexadecanoyl-lipoteichoic acid synthesis n=24 unlinked D-alanine substituted | 24 D-alanine + 24 ATP + Isohexadecanoyllipoteichoic acid (n=24), linked, unsubstituted => 24 AMP + 24 H2O + Isohexadecanoyllipoteichoic acid (n=24), linked, D-alanine substituted + 24 Diphosphate | cytosol | - | BTHUR0011_RS06355 or BTHUR0011_RS12990 | -
myristoyl-lipoteichoic acid synthesis (n=24), linked, N-acetylglucosamine substituted | Myristoyllipoteichoic acid (n=24), linked, unsubstituted + 24 UDP-N-acetyl-alpha-D-glucosamine(2-) <=> 24 H+ + Myristoyllipoteichoic acid (n=24), linked, N-acetyl-D-glucosamine + 24 UDP | cytosol | 2.7.8.- | BTHUR0011_RS25085 | -
palmitoyl-lipoteichoic acid synthesis (n=24), linked, N-acetylglucosamine substituted | Palmitoyllipoteichoic acid (n=24), linked, unsubstituted + 24 UDP-N-acetyl-alpha-D-glucosamine(2-) <=> 24 H+ + Palmitoyllipoteichoic acid (n=24), linked, N-acetyl-D-glucosamine + 24 UDP | cytosol | 2.7.8.- | BTHUR0011_RS25085 | -
anteisopentadecanoyl-lipoteichoic acid synthesis (n=24), linked, N-acetylglucosamine substituted | Anteisopentadecanoyllipoteichoic acid (n=24), linked, unsubstituted + 24 UDP-N-acetyl-alpha-D-glucosamine(2-) <=> Anteisopentadecanoyllipoteichoic acid (n=24), linked, N-acetyl-D-glucosamine + 24 H+ + 24 UDP | cytosol | 2.7.8.- | BTHUR0011_RS25085 | -
isotetradecanoyl-lipoteichoic acid synthesis (n=24), linked, N-acetylglucosamine substituted | Isotetradecanoyllipoteichoic acid (n=24), linked, unsubstituted + 24 UDP-N-acetyl-alpha-D-glucosamine(2-) <=> 24 H+ + Isotetradecanoyllipoteichoic acid (n=24), linked, N-acetyl-D-glucosamine + 24 UDP | cytosol | 2.7.8.- | BTHUR0011_RS25085 | -
isopentadecanoyl-lipoteichoic acid synthesis (n=24), linked, N-acetylglucosamine substituted | Isopentadecanoyllipoteichoic acid (n=24), linked, unsubstituted + 24 UDP-N-acetyl-alpha-D-glucosamine(2-) <=> 24 H+ + Isopentadecanoyllipoteichoic acid (n=24), linked, N-acetyl-D-glucosamine + 24 UDP | cytosol | 2.7.8.- | BTHUR0011_RS25085 | -
isohexadecanoyl-lipoteichoic acid synthesis (n=24), linked, N-acetylglucosamine substituted | Isohexadecanoyllipoteichoic acid (n=24), linked, unsubstituted + 24 UDP-N-acetyl-alpha-D-glucosamine(2-) <=> 24 H+ + Isohexadecanoyllipoteichoic acid (n=24), linked, N-acetyl-D-glucosamine + 24 UDP | cytosol | 2.7.8.- | BTHUR0011_RS25085 | -
UDP-N-acetylenolpyruvoylglucosamine reductase | H+ + NADPH + UDP-N-acetyl-3-O-(1-carboxyvinyl)-D-glucosamine => NADP+ + UDP-N-acetylmuramate | cytosol | 1.1.1.158 | BTHUR0011_RS24070 or BTHUR0011_RS07690 or BTHUR0011_RS18095 | -
UDP-N-acetylmuramoyl-L-alanine synthetase | L-alanine + ATP + UDP-N-acetylmuramate => ADP + H+ + phosphate + UDP-N-acetylmuramoyl-L-alanine | cytosol | 6.3.2.8 | BTHUR0011_RS22470 | -
UDP-N-acetylmuramoyl-L-alanyl-D-glutamate synthetase | ATP + D-Glutamate + UDP-N-acetylmuramoyl-L-alanine => ADP + H+ + phosphate + UDP-N-acetylmuramoyl-L-alanyl-D-glutamate | cytosol | 6.3.2.9 | BTHUR0011_RS18080 | -
UDP-N-acetylmuramoyl-L-alanyl-D-glutamyl-meso-2,6-diaminopimelate synthetase | meso-2,6-Diaminoheptanedioate + ATP + UDP-N-acetylmuramoyl-L-alanyl-D-glutamate => ADP + H+ + phosphate + UDP-N-acetylmuramoyl-L-alanyl-D-gamma-glutamyl-meso-2,6-diaminopimelate | cytosol | 6.3.2.13 | BTHUR0011_RS18070 | -
UDP-N-acetylmuramoyl-L-alanyl-D-glutamyl-meso-2,6-diaminopimeloyl-D-alanyl-D-alanine synthetase | D-Alanyl-D-alanine + ATP + UDP-N-acetylmuramoyl-L-alanyl-D-gamma-glutamyl-meso-2,6-diaminopimelate => ADP + H+ + phosphate + UDP-N-acetylmuramoyl-L-alanyl-D-glutamyl-meso-2,6-diaminopimeloyl-D-alanyl-D-alanine | cytosol | 6.3.2.15 | - | -
Undecaprenyl diphosphate synthase | Farnesyl diphosphate + 8 Isopentenyl diphosphate => 8 Diphosphate + Undecaprenyl diphosphate | cytosol | 2.5.1.31 | BTHUR0011_RS18525 | -
URFGTT | 2-Octaprenyl-6-methoxy-1,4-benzoquinone + S-Adenosyl-L-methionine => 2-Octaprenyl-3-methyl-6-methoxy-1,4-benzoquinone + S-Adenosyl-L-homocysteine + H+ | cytosol | 2.1.1.- | 527030.3.2905_13.peg or 527030.3.3434_13.peg | -

Genes: BTHUR0011_RS25085, BTHUR0011_RS06360, BTHUR0011_RS06365, BTHUR0011_RS06370, BTHUR0011_RS12990, BTHUR0011_RS06355, 527030.3.1550_5_4.peg, BTHUR0011_RS17390, BTHUR0011_RS18375, BTHUR0011_RS16765, BTHUR0011_RS02215, BTHUR0011_RS18075, BTHUR0011_RS07270, BTHUR0011_RS25630, BTHUR0011_RS04970, BTHUR0011_RS06800, BTHUR0011_RS10795, 527030.3.3291_3.peg, BTHUR0011_RS25410, BTHUR0011_RS05645, BTHUR0011_RS07465, BTHUR0011_RS07460, BTHUR0011_RS18070, BTHUR0011_RS18090, BTHUR0011_RS17680, BTHUR0011_RS20415, BTHUR0011_RS18080, BTHUR0011_RS22470, BTHUR0011_RS24070, BTHUR0011_RS07690, BTHUR0011_RS18095, BTHUR0011_RS01380, BTHUR0011_RS06430, BTHUR0011_RS03085, BTHUR0011_RS12095, BTHUR0011_RS18525, 527030.3.2905_13.peg, 527030.3.3434_13.peg

Subsystem: Cell wall biosynthesis